Cardiolipin Biosynthesis CL(i-14:0/i-12:0/a-25:0/i-12:0) (SMP0061743, PW062695)

Organism: Homo sapiens
Category: Disease

Steps
1. NADH + Dihydroxyacetone phosphate + Hydrogen Ion => NAD + Glycerol 3-phosphate; catalyst: Glycerol-3-phosphate dehydrogenase [NAD(+)], cytoplasmic (GPD1)
2. Isotetradecanoyl-CoA + Glycerol 3-phosphate => Coenzyme A + LPA(i-14:0/0:0); catalyst: Glycerol-3-phosphate acyltransferase 1, mitochondrial (GPAM)
3. LPA(i-14:0/0:0) + Isododecanoyl-CoA => Coenzyme A + PA(i-14:0/i-12:0); catalyst: 1-acyl-sn-glycerol-3-phosphate acyltransferase epsilon (AGPAT5)
4. PA(i-14:0/i-12:0) + Cytidine triphosphate => CDP-DG(i-14:0/i-12:0) + Pyrophosphate; catalyst: Phosphatidate cytidylyltransferase 2 (CDS2); EC 2.7.7.41
5. CDP-DG(i-14:0/i-12:0) + Glycerol 3-phosphate => Cytidine monophosphate + PGP(i-14:0/i-12:0); catalyst: CDP-diacylglycerol--glycerol-3-phosphate 3-phosphatidyltransferase, mitochondrial (PGS1); EC 2.7.8.5
6. Water + PGP(i-14:0/i-12:0) => PG(i-14:0/i-12:0) + Phosphate; catalyst: Phosphatidylglycerophosphatase and protein-tyrosine phosphatase 1 (PTPMT1)
7. PG(i-14:0/i-12:0) + CDP-DG(a-25:0/i-12:0) => Cytidine monophosphate + CL(i-14:0/i-12:0/a-25:0/i-12:0); catalyst: Cardiolipin synthase (CRLS1)

Linked pathways
Glycolysis via Dihydroxyacetone phosphate

Proteins
Phosphatidate cytidylyltransferase 2 (CDS2, O95674); Cardiolipin synthase (CRLS1, Q9UJA2); CDP-diacylglycerol--glycerol-3-phosphate 3-phosphatidyltransferase, mitochondrial (PGS1, Q32NB8); Glycerol-3-phosphate acyltransferase 1, mitochondrial (GPAM, Q9HCL2); Glycerol-3-phosphate dehydrogenase [NAD(+)], cytoplasmic (GPD1, P21695); Phosphatidylglycerophosphatase and protein-tyrosine phosphatase 1 (PTPMT1, Q8WUK0); 1-acyl-sn-glycerol-3-phosphate acyltransferase epsilon (AGPAT5, Q9NUQ2)

Metabolites
CDP-DG(a-25:0/i-12:0); CDP-DG(i-14:0/i-12:0); CL(i-14:0/i-12:0/a-25:0/i-12:0); Coenzyme A; Cytidine monophosphate; Cytidine triphosphate; Dihydroxyacetone phosphate; Glycerol 3-phosphate; Hydrogen Ion; Isododecanoyl-CoA; Isotetradecanoyl-CoA; LPA(i-14:0/0:0); NAD; NADH; PA(i-14:0/i-12:0); PG(i-14:0/i-12:0); PGP(i-14:0/i-12:0); Phosphate; Pyrophosphate; Water

Summary
Cardiolipin (CL) is an important component of the inner mitochondrial membrane where it constitutes about 20% of the total lipid composition. It is essential for the optimal function of numerous enzymes that are involved in mitochondrial energy metabolism. (Wikipedia) Cardiolipin biosynthesis occurs mainly in the mitochondria, but there also exists an alternative synthesis route for CDP-diacylglycerol that takes place in the endoplasmic reticulum. This second route may supplement this pathway. All membrane-localized enzymes are coloured dark green in the image. First, dihydroxyacetone phosphate (or glycerone phosphate) from glycolysis is used by the cytosolic enzyme glycerol-3-phosphate dehydrogenase [NAD(+)] to synthesize sn-glycerol 3-phosphate. Second, the mitochondrial outer membrane enzyme glycerol-3-phosphate acyltransferase esterifies an acyl-group to the sn-1 position of sn-glycerol 3-phosphate to form 1-acyl-sn-glycerol 3-phosphate (lysophosphatidic acid or LPA). Third, the enzyme 1-acyl-sn-glycerol-3-phosphate acyltransferase converts LPA into phosphatidic acid (PA or 1,2-diacyl-sn-glycerol 3-phosphate) by esterifying an acyl-group to the sn-2 position of the glycerol backbone. PA is then transferred to the inner mitochondrial membrane to continue cardiolipin synthesis. Fourth, magnesium-dependent phosphatidate cytidylyltransferase catalyzes the conversion of PA into CDP-diacylglycerol. Fifth, CDP-diacylglycerol--glycerol-3-phosphate 3-phosphatidyltransferase synthesizes phosphatidylglycerophosphate (PGP). Sixth, phosphatidylglycerophosphatase and protein-tyrosine phosphatase dephosphorylates PGP to form phosphatidylglycerol (PG). Last, cardiolipin synthase catalyzes the synthesis of cardiolipin by transferring a phosphatidyl group from a second CDP-diacylglycerol to PG. It requires a divalent metal cation cofactor. Newly synthesized cardiolipins undergo remodeling, a process carried out by the enzyme tafazzin. A mutated tafazzin gene disrupts this post-synthetic remodeling and causes Barth syndrome (BTHS), an X-linked human disease (PMID: 16973164). BTHS patients seem to lack acyl specificity and consequently, many potential cardiolipin species can exist (PMID: 16226238).

References
PMID 16678169, PMID 21173190, PMID 22409430, PMID 18238778, PMID 16460752, PMID 24549054, PMID 7772607, PMID 14702039, PMID 17974005